Pathway: Homologous recombination - Chlamydia psittaci 84/55
KEGG pathway cpsb03440
Organism: Chlamydia psittaci 84/55 (Prokaryotes > Bacteria > Chlamydiota > Chlamydia)
Derived from the reference map by orthology, which does not show that the pathway is active here.
Class: Genetic Information Processing > Replication and repair

Genes:
  B595_0873: S1 RNA binding domain protein [K00962; EC 2.7.7.8]
  ruvC (B595_0138): crossover junction endodeoxyribonuclease RuvC [K01159; EC 3.1.21.10]
  dnaB (B595_0143): replicative DNA helicase [K02314; EC 5.6.2.3]
  B595_p0006: dnaB-like helicase N terminal domain protein [K02314; EC 5.6.2.3]
  dnaG (B595_0949): DNA primase [K02316; EC 2.7.7.101]
  dnaE (B595_0090): DNA polymerase III, alpha subunit [K02337; EC 2.7.7.7]
  dnaN (B595_0519): DNA polymerase III, beta subunit [K02338; EC 2.7.7.7]
  B595_0477: DNA polymerase III, delta subunit [K02340; EC 2.7.7.7]
  B595_0102: exonuclease, DNA polymerase III, epsilon subunit family domain protein [K02342; EC 2.7.7.7]
  B595_0443: exonuclease, DNA polymerase III, epsilon subunit family domain protein [K02342; EC 2.7.7.7]
  dnaX (B595_0388): DNA polymerase III, subunits gamma and tau [K02343; EC 2.7.7.7]
  dnaX_1 (B595_0591): DNA polymerase III subunit gamma/tau [K02343; EC 2.7.7.7]
  ssb (B595_0474): single-strand DNA-binding protein [K03111]
  ruvB (B595_0469): holliday junction DNA helicase RuvB [K03551; EC 5.6.2.4]
  recA (B595_1142): recombination protein RecA [K03553]
  recD_1 (B595_0751): exodeoxyribonuclease V alpha chain [K03581; EC 3.1.11.5]
  recD (B595_1152): exodeoxyribonuclease V, alpha subunit [K03581; EC 3.1.11.5]
  recB (B595_0010): exodeoxyribonuclease V, beta subunit [K03582; EC 3.1.11.5]
  recC (B595_0011): exodeoxyribonuclease V gamma chain [K03583; EC 3.1.11.5]
  recO (B595_0177): DNA repair protein RecO (recombination protein O) [K03584]
  recF (B595_0518): DNA replication and repair protein RecF [K03629]
  pcrA (B595_1131): ATP-dependent DNA helicase pcrA [K03657; EC 5.6.2.4]
  priA (B595_0961): primosomal protein N' [K04066; EC 5.6.2.4]
  recR (B595_0560): recombination protein RecR [K06187]
  recJ (B595_0209): single-stranded-DNA-specific exonuclease [K07462; EC 3.1.-.-]
